Cardiolipin Biosynthesis CL(i-13:0/a-15:0/a-15:0/a-25:0) (SMP0055627, PW056544)

Organism: Homo sapiens
Category: Disease

Summary:
Cardiolipin (CL) is an important component of the inner mitochondrial membrane where it constitutes about 20% of the total lipid composition. It is essential for the optimal function of numerous enzymes that are involved in mitochondrial energy metabolism. (Wikipedia) Cardiolipin biosynthesis occurs mainly in the mitochondria, but there also exists an alternative synthesis route for CDP-diacylglycerol that takes place in the endoplasmic reticulum. This second route may supplement this pathway. All membrane-localized enzymes are coloured dark green in the image. First, dihydroxyacetone phosphate (or glycerone phosphate) from glycolysis is used by the cytosolic enzyme glycerol-3-phosphate dehydrogenase [NAD(+)] to synthesize sn-glycerol 3-phosphate. Second, the mitochondrial outer membrane enzyme glycerol-3-phosphate acyltransferase esterifies an acyl-group to the sn-1 position of sn-glycerol 3-phosphate to form 1-acyl-sn-glycerol 3-phosphate (lysophosphatidic acid or LPA). Third, the enzyme 1-acyl-sn-glycerol-3-phosphate acyltransferase converts LPA into phosphatidic acid (PA or 1,2-diacyl-sn-glycerol 3-phosphate) by esterifying an acyl-group to the sn-2 position of the glycerol backbone. PA is then transferred to the inner mitochondrial membrane to continue cardiolipin synthesis. Fourth, magnesium-dependent phosphatidate cytidylyltransferase catalyzes the conversion of PA into CDP-diacylglycerol. Fifth, CDP-diacylglycerol--glycerol-3-phosphate 3-phosphatidyltransferase synthesizes phosphatidylglycerophosphate (PGP). Sixth, phosphatidylglycerophosphatase and protein-tyrosine phosphatase dephosphorylates PGP to form phosphatidylglycerol (PG). Last, cardiolipin synthase catalyzes the synthesis of cardiolipin by transferring a phosphatidyl group from a second CDP-diacylglycerol to PG. It requires a divalent metal cation cofactor. Newly synthesized cardiolipins undergo remodeling, a process carried out by the enzyme tafazzin. A mutated tafazzin gene disrupts this post-synthetic remodeling and causes Barth syndrome (BTHS), an X-linked human disease (PMID: 16973164). BTHS patients seem to lack acyl specificity and consequently, many potential cardiolipin species can exist (PMID: 16226238).

Steps:
1. NADH + Dihydroxyacetone phosphate + Hydrogen Ion => NAD + Glycerol 3-phosphate; catalyst: Glycerol-3-phosphate dehydrogenase [NAD(+)], cytoplasmic (GPD1)
2. Isotridecanoyl-CoA + Glycerol 3-phosphate => Coenzyme A + LPA(i-13:0/0:0); catalyst: Glycerol-3-phosphate acyltransferase 1, mitochondrial (GPAM)
3. LPA(i-13:0/0:0) + Anteisopentadecanoyl-CoA => Coenzyme A + PA(i-13:0/a-15:0); catalyst: 1-acyl-sn-glycerol-3-phosphate acyltransferase epsilon (AGPAT5)
4. Cytidine triphosphate + PA(i-13:0/a-15:0) => CDP-DG(i-13:0/a-15:0) + Pyrophosphate; catalyst: Phosphatidate cytidylyltransferase 2 (CDS2); EC 2.7.7.41
5. CDP-DG(i-13:0/a-15:0) + Glycerol 3-phosphate => PGP(i-13:0/a-15:0) + Cytidine monophosphate; catalyst: CDP-diacylglycerol--glycerol-3-phosphate 3-phosphatidyltransferase, mitochondrial (PGS1); EC 2.7.8.5
6. PGP(i-13:0/a-15:0) + Water => PG(i-13:0/a-15:0) + Phosphate; catalyst: Phosphatidylglycerophosphatase and protein-tyrosine phosphatase 1 (PTPMT1)
7. CDP-DG(a-15:0/a-25:0) + PG(i-13:0/a-15:0) => Cytidine monophosphate + CL(i-13:0/a-15:0/a-15:0/a-25:0); catalyst: Cardiolipin synthase (CRLS1)

Linked pathways:
Glycolysis via Dihydroxyacetone phosphate

Proteins:
Phosphatidate cytidylyltransferase 2 (CDS2, O95674); Cardiolipin synthase (CRLS1, Q9UJA2); CDP-diacylglycerol--glycerol-3-phosphate 3-phosphatidyltransferase, mitochondrial (PGS1, Q32NB8); Glycerol-3-phosphate acyltransferase 1, mitochondrial (GPAM, Q9HCL2); Glycerol-3-phosphate dehydrogenase [NAD(+)], cytoplasmic (GPD1, P21695); Phosphatidylglycerophosphatase and protein-tyrosine phosphatase 1 (PTPMT1, Q8WUK0); 1-acyl-sn-glycerol-3-phosphate acyltransferase epsilon (AGPAT5, Q9NUQ2)

Metabolites:
Anteisopentadecanoyl-CoA; CDP-DG(a-15:0/a-25:0); CDP-DG(i-13:0/a-15:0); CL(i-13:0/a-15:0/a-15:0/a-25:0); Coenzyme A; Cytidine monophosphate; Cytidine triphosphate; Dihydroxyacetone phosphate; Glycerol 3-phosphate; Hydrogen Ion; Isotridecanoyl-CoA; LPA(i-13:0/0:0); NAD; NADH; PA(i-13:0/a-15:0); PG(i-13:0/a-15:0); PGP(i-13:0/a-15:0); Phosphate; Pyrophosphate; Water

References:
PMID 16678169, PMID 21173190, PMID 22409430, PMID 18238778, PMID 16460752, PMID 24549054, PMID 7772607, PMID 14702039, PMID 17974005